L-threonine degradation III (to methylglyoxal) in an organism or community that the file does not name
Subsystem of MAG1 (Sahak212/metabolic_models), a genome-scale metabolic model of an organism or community that the file does not name. It holds 4 reactions.

1. Tyramine:oxygen oxidoreductase(deaminating)(flavin-containing) (rxn01715_c0), EC 1.4.3.4, 1.4.3.9
   H2O + O2 + Tyramine → NH3 + H2O2 + 4-Hydroxyphenylacetaldehyde  (cytosol)

2. Aminoacetone:oxygen oxidoreductase(deaminating)(flavin-containing) (rxn01833_c0), EC 1.4.3.4, 1.4.3.9
   H2O + O2 + Aminoacetone → NH3 + 2-Oxopropanal + H2O2  (cytosol)

3. Phenethylamine:oxygen oxidoreductase (deaminating) (rxn01903_c0), EC 1.4.3.4, 1.4.3.9
   H2O + O2 + Phenethylamine → NH3 + H2O2 + alpha-Tolualdehyde  (cytosol)

4. 4-(2-Aminoethyl)-1,2-benzenediol:oxygen oxidoreductase(deaminating)(flavin-containing) (rxn02993_c0), EC 1.4.3.4, 1.4.3.9
   H2O + O2 + Dopamine → NH3 + H2O2 + Protocatechuatealdehyde  (cytosol)